One subsystem of Model Exported from COBRA Toolbox (emilpaulitz/PCM), a genome-scale metabolic model of an organism or community that the file does not name: 4 reactions and 17 genes.

reaction | equation | compartment | EC | gene rule | PMID
GDP-beta-L-galactose:hexose 1-phosphate guanylyltransferase | D-Mannose 1-phosphate + GDP-L-galactose => beta-L-Galactose 1-phosphate + GDP-mannose | chloroplast | 2.7.7.69 | Potri.001G355600 or Potri.011G087200 or Potri.017G126100 | -
ATP:D-glucuronate 1-phosphotransferase | Adenosine 5-triphosphate + H+, proton + D-Glucuronate => Adenosine 5-diphosphate + D-Glucuronate 1-phosphate | chloroplast | 2.7.1.43 | Potri.001G343400 | -
UDP-glucose:NAD+ 6-oxidoreductase | H2O, water + 2 NAD+ + UDP-Glucose => 2 NADH + UDP-glucuronate | chloroplast | 1.1.1.22 | Potri.008G094300 or Potri.010G159800 or Potri.017G092000 or Potri.004G118600 | -
UDP-glucuronate 4-epimerase | UDP-glucuronate <=> UDP-D-galacturonate | chloroplast | 5.1.3.6 | Potri.006G178500 or Potri.002G116800 or Potri.002G146500 or Potri.001G320000 or Potri.014G068400 or Potri.003G114600 or Potri.018G100400 or Potri.012G128200 or Potri.017G059100 | -

Genes: Potri.006G178500, Potri.002G116800, Potri.002G146500, Potri.001G320000, Potri.014G068400, Potri.003G114600, Potri.018G100400, Potri.012G128200, Potri.017G059100, Potri.001G355600, Potri.011G087200, Potri.017G126100, Potri.001G343400, Potri.008G094300, Potri.010G159800, Potri.017G092000, Potri.004G118600

Subsystem: Ascorbate and aldarate metabolism